dTDP-rhamnose synthesis in Burkholderia pseudomallei K96243
Subsystem of Burkholderia_pseudomallei_K96243_SEED_model (yw595/SEED), a genome-scale metabolic model of Burkholderia pseudomallei K96243. It holds 4 reactions and 4 genes.

- Glucose-1-phosphate + TTP ⇌ PPi + dTDPglucose in the cytosol. dTTP:alpha-D-glucose-1-phosphate thymidylyltransferase (EC 2.7.7.33), encoded by peg.5037.
- dTDPglucose → H2O + dTDP-4-oxo-6-deoxy-D-glucose in the cytosol. dTDPglucose 4,6-hydro-lyase (EC 4.2.1.46), encoded by peg.5038.
- dTDP-4-oxo-6-deoxy-D-glucose ⇌ dTDP-4-oxo-L-rhamnose in the cytosol. dTDP-4-dehydro-6-deoxy-D-glucose 3,5-epimerase (EC 5.1.3.13), encoded by peg.5036.
- NADP + dTDP-rhamnose ⇌ NADPH + H+ + dTDP-4-oxo-L-rhamnose in the cytosol. dTDP-6-deoxy-L-mannose:NADP+ 4-oxidoreductase (EC 1.1.1.133), encoded by peg.5035.